Phosphate and sulfur in an organism or community that the file does not name
Subsystem of SRR9219873.asm1 (Gibbons-Lab/2021_microbiome_course_data), a genome-scale metabolic model of an organism or community that the file does not name. It holds 8 reactions and 3 genes.
The model file names no subsystems; reactions are grouped by the subsystem or pathway that their identifiers have in BiGG, VMH, KEGG or MetaCyc, so a group may be only a fragment of its pathway.

1. FMN dependent monooxygenase  ethanesulfonate
   Ethanesulfonate + Flavin mononucleotide reduced C17H21N4O9P + O2 => Acetaldehyde + FMN C17H19N4O9P + H2O + H+ + Sulfite  (cytosol)
   Genes: k141_32_73

2. Sulfite reductase  NADPH2, EC 1.8.1.2
   3 H2O + Hydrogen sulfide + 3 NADP+ <=> 5 H+ + 3 NADPH + Sulfite  (cytosol)
   Genes: k141_46_405 or k141_46_406

3. FMN dependent monooxygenase  butanesulfonate
   Butanesulfonate + Flavin mononucleotide reduced C17H21N4O9P + O2 => Butanal + FMN C17H19N4O9P + H2O + H+ + Sulfite  (cytosol)
   Genes: k141_32_73

4. FMN dependent monooxygenase  hexanesulfonate
   Flavin mononucleotide reduced C17H21N4O9P + Hexanesulfonate + O2 => FMN C17H19N4O9P + H2O + H+ + Hexanal + Sulfite  (cytosol)
   Genes: k141_32_73

5. FMN dependent monooxygenase  taurine
   Flavin mononucleotide reduced C17H21N4O9P + O2 + Taurine => Aminoacetaldehyde C2H5NO + FMN C17H19N4O9P + H2O + H+ + Sulfite  (cytosol)
   Genes: k141_32_73

6. FMN dependent monooxygenase  sulfoacetate
   Flavin mononucleotide reduced C17H21N4O9P + O2 + Sulfoacetate => FMN C17H19N4O9P + Glyoxylate + H2O + H+ + Sulfite  (cytosol)
   Genes: k141_32_73

7. FMN dependent monooxygenase  isethionate
   Flavin mononucleotide reduced C17H21N4O9P + Isethionate + O2 => FMN C17H19N4O9P + Glycolaldehyde + H2O + H+ + Sulfite  (cytosol)
   Genes: k141_32_73

8. FmnRD dependent monooxygenase  methanesulfonate
   Flavin mononucleotide reduced C17H21N4O9P + Methanesulfonate + O2 => Formaldehyde + FMN C17H19N4O9P + H2O + H+ + Sulfite  (cytosol)
   Genes: k141_32_73

Genes: k141_32_73, k141_46_405, k141_46_406